De Novo Triacylglycerol Biosynthesis TG(20:4(5Z,8Z,11Z,14Z)/22:0/18:3(9Z,12Z,15Z)) (SMP0173360, PW175029)

Organism: Rattus norvegicus
Category: Metabolite Pathway / Metabolic
Propagated by homology from SMP0024770

Summary:
A triglyceride (TG, triacylglycerol, TAG, or triacylglyceride) is an ester derived from glycerol and three fatty acids. Triglycerides are the main constituents of body fat in humans and other animals, as well as vegetable fat. They are also present in the blood to enable the bidirectional transference of adipose fat and blood glucose from the liver, and are a major component of human skin oils. (Wikipedia) De novo biosynthesis of triglycerides is also known as the phosphatidic acid pathway, and it is mainly associated with the liver and adipose tissue. All membrane-localized enzymes are coloured dark green in the image. First, dihydroxyacetone phosphate (or glycerone phosphate) from glycolysis is used by the cytosolic enzyme glycerol-3-phosphate dehydrogenase [NAD(+)] to synthesize sn-glycerol 3-phosphate. Second, the mitochondrial outer membrane enzyme glycerol-3-phosphate acyltransferase esterifies an acyl-group to the sn-1 position of sn-glycerol 3-phosphate to form 1-acyl-sn-glycerol 3-phosphate (lysophosphatidic acid or LPA). The next three steps are localized to the endoplasmic reticulum membrane. The enzyme 1-acyl-sn-glycerol-3-phosphate acyltransferase converts LPA into phosphatidic acid (1,2-diacyl-sn-glycerol 3-phosphate) by esterifying an acyl-group to the sn-2 position of the glycerol backbone. Next, magnesium-dependent phosphatidate phosphatase catalyzes the conversion of phosphatidic acid into diacylglycerol. Last, the enzyme diacylglycerol O-acyltransferase synthesizes triacylglycerol from diacylglycerol and a fatty acyl-CoA.

Proteins:
Glycerol-3-phosphate dehydrogenase [NAD(+)], cytoplasmic (Gpd1, Q5I0F4)

Metabolites:
Arachidonyl-CoA; Coenzyme A; DG(20:4(5Z,8Z,11Z,14Z)/22:0/0:0); Dihydroxyacetone phosphate; Docosanoyl-CoA; Glycerol 3-phosphate; Hydrogen Ion; LysoPA(20:4(5Z,8Z,11Z,14Z)/0:0); NAD; NADH; PA(20:4(5Z,8Z,11Z,14Z)/22:0); Phosphate; TG(20:4(5Z,8Z,11Z,14Z)/22:0/18:3(9Z,12Z,15Z)); Water; α-Linolenoyl-CoA

Reactions among these elements:
1. Dihydroxyacetone phosphate + NADH => Glycerol 3-phosphate + NAD; catalyst: Glycerol-3-phosphate dehydrogenase [NAD(+)], cytoplasmic
2. Arachidonyl-CoA + Glycerol 3-phosphate => Coenzyme A + LysoPA(20:4(5Z,8Z,11Z,14Z)/0:0); catalyst: Glycerol-3-phosphate acyltransferase (Gpat2)
3. LysoPA(20:4(5Z,8Z,11Z,14Z)/0:0) + Docosanoyl-CoA => Coenzyme A + PA(20:4(5Z,8Z,11Z,14Z)/22:0); catalyst: 1-Acyl-sn-glycerol-3-phosphate acyltransferase
4. PA(20:4(5Z,8Z,11Z,14Z)/22:0) + Water => DG(20:4(5Z,8Z,11Z,14Z)/22:0/0:0) + Phosphate; catalyst: Phosphatidate phosphatase
5. DG(20:4(5Z,8Z,11Z,14Z)/22:0/0:0) + α-Linolenoyl-CoA => TG(20:4(5Z,8Z,11Z,14Z)/22:0/18:3(9Z,12Z,15Z)) + Coenzyme A; catalyst: Diacylglycerol O-acyltransferase

References:
PMID 15057822, PMID 22673903